Synthesis and degradation of ketone bodies in Methanoplanus petrolearius (strain DSM 11571 / OCM 486 / SEBR 4847)
Subsystem of Path2Models BMID000000141694, a genome-scale metabolic model of Methanoplanus petrolearius (strain DSM 11571 / OCM 486 / SEBR 4847). It holds 2 reactions and 2 genes.
The model assigns no subsystems; reactions are grouped by the KEGG pathway of their KEGG reaction, so a group may be only a fragment of its pathway. Arrows are two-way because the pipeline did not curate directions.

1. acetyl-CoA:acetoacetyl-CoA C-acetyltransferase (thioester-hydrolysing, carboxymethyl-forming), EC 2.3.3.10, 4.1.3.5
   H(+) + CoA + (3S)-3-hydroxy-3-methylglutaryl-CoA(5-) <-> acetoacetyl-CoA(4-) + H2O + acetyl-CoA(4-)  (intracellular)
   Genes: MPET_RS02800 [Mpet_0552]

2. Acetyl-CoA:acetyl-CoA C-acetyltransferase, EC 2.3.1.16, 2.3.1.9
   CoA + acetoacetyl-CoA(4-) <-> 2 acetyl-CoA(4-)  (intracellular)
   Genes: MPET_RS02795 [Mpet_0551]